# De Novo Triacylglycerol Biosynthesis TG(i-20:0/i-19:0/16:0) (SMP0040567, PW041471)

Organism: Homo sapiens
Category: Metabolite Pathway / Metabolic

## Reactions and transport
1. NADH + Dihydroxyacetone phosphate + Hydrogen Ion => NAD + Glycerol 3-phosphate; catalyst: Glycerol-3-phosphate dehydrogenase [NAD(+)], cytoplasmic (GPD1)
2. Isoeicosanoyl-CoA + Glycerol 3-phosphate => Coenzyme A + LPA(i-20:0/0:0); catalyst: Glycerol-3-phosphate acyltransferase 1, mitochondrial (GPAM)
3. LPA(i-20:0/0:0) + Isononadecanoyl-CoA => Coenzyme A + PA(i-20:0/i-19:0); catalyst: 1-acyl-sn-glycerol-3-phosphate acyltransferase alpha (AGPAT1)
4. Water + PA(i-20:0/i-19:0) => DG(i-20:0/i-19:0/0:0) + Phosphate; catalyst: Phosphatidate phosphatase LPIN1 (LPIN1)
5. DG(i-20:0/i-19:0/0:0) + Palmityl-CoA => Coenzyme A + TG(i-20:0/i-19:0/16:0); catalyst: Diacylglycerol O-acyltransferase 1 (DGAT1)

## Linked pathways
Glycolysis via Dihydroxyacetone phosphate

## Proteins
Glycerol-3-phosphate acyltransferase 1, mitochondrial (GPAM, Q9HCL2); Glycerol-3-phosphate dehydrogenase [NAD(+)], cytoplasmic (GPD1, P21695); 1-acyl-sn-glycerol-3-phosphate acyltransferase alpha (AGPAT1, Q99943); Diacylglycerol O-acyltransferase 1 (DGAT1, O75907); Phosphatidate phosphatase LPIN1 (LPIN1, Q14693)

## Metabolites
Coenzyme A; DG(i-20:0/i-19:0/0:0); Dihydroxyacetone phosphate; Glycerol 3-phosphate; Hydrogen Ion; Isoeicosanoyl-CoA; Isononadecanoyl-CoA; LPA(i-20:0/0:0); NAD; NADH; PA(i-20:0/i-19:0); Palmityl-CoA; Phosphate; TG(i-20:0/i-19:0/16:0); Water

## Summary
A triglyceride (TG, triacylglycerol, TAG, or triacylglyceride) is an ester derived from glycerol and three fatty acids. Triglycerides are the main constituents of body fat in humans and other animals, as well as vegetable fat. They are also present in the blood to enable the bidirectional transference of adipose fat and blood glucose from the liver, and are a major component of human skin oils. (Wikipedia) De novo biosynthesis of triglycerides is also known as the phosphatidic acid pathway, and it is mainly associated with the liver and adipose tissue. All membrane-localized enzymes are coloured dark green in the image. First, dihydroxyacetone phosphate (or glycerone phosphate) from glycolysis is used by the cytosolic enzyme glycerol-3-phosphate dehydrogenase [NAD(+)] to synthesize sn-glycerol 3-phosphate. Second, the mitochondrial outer membrane enzyme glycerol-3-phosphate acyltransferase esterifies an acyl-group to the sn-1 position of sn-glycerol 3-phosphate to form 1-acyl-sn-glycerol 3-phosphate (lysophosphatidic acid or LPA). The next three steps are localized to the endoplasmic reticulum membrane. The enzyme 1-acyl-sn-glycerol-3-phosphate acyltransferase converts LPA into phosphatidic acid (1,2-diacyl-sn-glycerol 3-phosphate) by esterifying an acyl-group to the sn-2 position of the glycerol backbone. Next, magnesium-dependent phosphatidate phosphatase catalyzes the conversion of phosphatidic acid into diacylglycerol. Last, the enzyme diacylglycerol O-acyltransferase synthesizes triacylglycerol from diacylglycerol and a fatty acyl-CoA.

## References
PMID 18238778, PMID 21873652, PMID 16214399, PMID 8944226, PMID 24549054, PMID 7772607, PMID 14702039, PMID 17974005